# Mycolic acid biosynthesis - Listeria monocytogenes CFSAN006122
KEGG pathway lmv00074
Organism: Listeria monocytogenes CFSAN006122 (Prokaryotes > Bacteria > Bacilli > Listeria)
Genes are placed on KEGG's reference pathway by orthology. The organism may not use every step.
Class: Metabolism > Lipid metabolism

[Reactions]
  Malonyl-CoA + Acyl-carrier protein => Malonyl-[acyl-carrier protein]. Malonyl-CoA + Acyl-carrier protein <=> CoA + Malonyl-[acyl-carrier protein] (R01626, EC 2.3.1.39). Catalysed by [acyl-carrier-protein] S-malonyltransferase: fabD (Y193_06525).
  Apo-[acyl-carrier protein] => Acyl-carrier protein. CoA + Apo-[acyl-carrier protein] <=> Adenosine 3',5'-bisphosphate + Acyl-carrier protein (R01625, EC 2.7.8.7). Catalysed by holo-[acyl-carrier protein] synthase: Y193_11350.

[Other genes on the map]
  Y193_06535: acyl carrier protein [K02078]
